Glycolysis / Gluconeogenesis in an organism or community that the file does not name
Subsystem of gimme_output (diCenzo-GC/Tn-Core), a genome-scale metabolic model of an organism or community that the file does not name. It holds 14 reactions and 17 genes.
The model file names no subsystems; reactions are grouped by the subsystem or pathway that their identifiers have in BiGG, VMH, KEGG or MetaCyc, so a group may be only a fragment of its pathway.

reaction | equation | compartment | EC | gene rule | PMID
2-Phospho-D-glycerate hydro-lyase | 2-Phospho-D-glycerate <-> H2O + Phosphoenolpyruvate | cytosol | 4.2.1.11 | smc01028 | -
ATP:pyruvate O2-phosphotransferase | ATP + Pyruvate <-> ADP + Phosphoenolpyruvate | cytosol | 2.7.1.40 | smc04005 | -
alpha-D-Glucose 1-phosphate 1,6-phosphomutase | Glucose-1-phosphate <-> D-glucose-6-phosphate | cytosol | 5.4.2.2, 5.4.2.5 | smc03925 | -
alpha-D-Glucose 6-phosphate ketol-isomerase | D-glucose-6-phosphate <-> beta-D-Glucose 6-phosphate | cytosol | 5.1.3.15, 5.3.1.9 | smc02163 | -
beta-D-Glucose 6-phosphate ketol-isomerase | beta-D-Glucose 6-phosphate <-> D-fructose-6-phosphate | cytosol | 5.3.1.9 | smc02163 | -
ATP:D-glucose 6-phosphotransferase | ATP + beta-D-Glucose <-> ADP + beta-D-Glucose 6-phosphate | cytosol | 2.7.1.1, 2.7.1.2 | smc02835 | -
acetyl-CoA:enzyme N6-(dihydrolipoyl)lysine S-acetyltransferase | Acetyl-CoA + Dihydrolipoamide <-> CoA + S-Acetyldihydrolipoamide | cytosol | 2.3.1.12 | smc01032 | -
2-(alpha-Hydroxyethyl)thiamine diphosphate:lipoamide | Lipoamide + 2-Hydroxyethyl-ThPP <-> TPP + S-Acetyldihydrolipoamide | cytosol | 1.2.4.1 | smc01031 and smc01030 | -
pyruvate:thiamin diphosphate acetaldehydetransferase | H+ + Pyruvate + TPP -> CO2 + 2-Hydroxyethyl-ThPP | cytosol | 1.2.4.1, 2.2.1.6, 4.1.1.1 | (smc01431 and smc01430) or (smc01031 and smc01030) | -
2-Phospho-D-glycerate 2,3-phosphomutase | 2-Phospho-D-glycerate <-> 3-Phosphoglycerate | cytosol | 5.4.2.1, 5.4.2.11, 5.4.2.12 | smc02838 or smc00006 or sma0527 | -
ATP:3-phospho-D-glycerate 1-phosphotransferase | H+ + ATP + 3-Phosphoglycerate <-> ADP + 1,3-Bisphospho-D-glycerate | cytosol | 2.7.2.3 | smc03981 | -
D-Glyceraldehyde-3-phosphate:NADP+ oxidoreductase(phosphorylating) | NADPH + 1,3-Bisphospho-D-glycerate -> NADP + Phosphate + Glyceraldehyde3-phosphate | cytosol | 1.2.1.13, 1.2.1.59 | smc03979 | -
D-Glyceraldehyde-3-phosphate:NAD+ oxidoreductase(phosphorylating) | NAD + Phosphate + Glyceraldehyde3-phosphate <-> NADH + 1,3-Bisphospho-D-glycerate | cytosol | 1.2.1.12, 1.2.1.59 | smc03979 | -
D-Glyceraldehyde-3-phosphate ketol-isomerase | Glyceraldehyde3-phosphate <-> Glycerone-phosphate | cytosol | 5.3.1.1 | smc01614 or smc01023 | -